Pathway: Monobactam biosynthesis - Staphylococcus aureus subsp. aureus JH1 (MRSA/VSSA)
KEGG pathway sah00261
Organism: Staphylococcus aureus subsp. aureus JH1 (MRSA/VSSA) (Prokaryotes > Bacteria > Bacilli > Staphylococcus)
Genes are placed on KEGG's reference pathway by orthology. The organism may not use every step.
Class: Metabolism > Biosynthesis of other secondary metabolites

Monobactams are beta-lactam antibiotics containing a monocyclic beta-lactam nucleus, which is structurally different from penicillin and cephalosporin core structures with another fused ring. This diagram shows biosynthesis of nocardicin A, a naturally occurring monobactam, via the pentapeptide formed by condensation of L-4-hydroxyphenylglycine (L-pHPG), L-arginine and L-serine. Other naturally occurring monobactams are also shown but the biosynthetic pathway is not yet fully characterized. Sulfazecin and other 3-aminomonobactamic acid derivatives are derived from serine or threonine, and tabtoxinine-beta-lactam is a phytotoxin. Aztreonam, a synthetic monobactam originally isolated as SQ 26,180 from Chromobacterium violaceum, is the first clinically used monobactam.

Reactions:
  L-Aspartate => 4-Phospho-L-aspartate. ATP + L-Aspartate <=> ADP + 4-Phospho-L-aspartate (R00480, EC 2.7.2.4). Catalysed by aspartate kinase: SaurJH1_1415, SaurJH1_1483.
  Pyruvate + L-Aspartate 4-semialdehyde => (2S,4S)-4-Hydroxy-2,3,4,5-tetrahydrodipicolinate. L-Aspartate 4-semialdehyde + Pyruvate <=> (2S,4S)-4-Hydroxy-2,3,4,5-tetrahydrodipicolinate + H2O (R10147, EC 4.3.3.7). Catalysed by 4-hydroxy-tetrahydrodipicolinate synthase: SaurJH1_1485.
  (2S,4S)-4-Hydroxy-2,3,4,5-tetrahydrodipicolinate => 2,3,4,5-Tetrahydrodipicolinate. 2,3,4,5-Tetrahydrodipicolinate + NAD+ + H2O <=> (2S,4S)-4-Hydroxy-2,3,4,5-tetrahydrodipicolinate + NADH + H+ (R04198, EC 1.17.1.8). Catalysed by 4-hydroxy-tetrahydrodipicolinate reductase: SaurJH1_1486.
  (2S,4S)-4-Hydroxy-2,3,4,5-tetrahydrodipicolinate => 2,3,4,5-Tetrahydrodipicolinate. 2,3,4,5-Tetrahydrodipicolinate + NADP+ + H2O <=> (2S,4S)-4-Hydroxy-2,3,4,5-tetrahydrodipicolinate + NADPH + H+ (R04199, EC 1.17.1.8). Catalysed by 4-hydroxy-tetrahydrodipicolinate reductase: SaurJH1_1486.

Other genes on the map:
  SaurJH1_1484: aspartate-semialdehyde dehydrogenase [K00133; EC 1.2.1.11]
